One subsystem of AGORA 1.03 Actinomyces georgiae DSM 6843, a genome-scale metabolic model of Actinomyces georgiae DSM 6843: 4 reactions and 4 genes.

reaction | equation | compartment | EC | gene rule | PMID
thiazole phosphate synthesis | ATP + L-cysteine + 1-deoxy-D-xylulose 5-phosphate + L-tyrosine → 4-Hydroxy-benzyl alcohol + 4-Methyl-5-(2-phosphoethyl)-thiazole + L-alanine + AMP + CO2 + H2O + H+ + Diphosphate | cytosol | - | unknown genes and g.207006.CDS.482 and unknown genes and g.207006.CDS.718 | -
Thiamin Pyrophosphokinase (Ec 2.7.6.2) | ATP + Thiamin → AMP + H+ + Thiamine diphosphate | cytosol | 2.7.6.2 | unknown gene | -
thiaminase | H2O + Thiamin → 4-Amino-5-hydroxymethyl-2-methylpyrimidine + 4-Methyl-5-(2-hydroxyethyl)-thiazole + H+ | cytosol | 3.5.99.2 | g.207006.CDS.805 | -
thiamine-phosphate kinase | ATP + Thiamin monophosphate → ADP + Thiamine diphosphate | cytosol | 2.7.4.16 | g.207006.CDS.1493 | -

Subsystem: Thiamine metabolism